One subsystem of 1334 (emmaatlls/git_repository_emma), a genome-scale metabolic model of an organism or community that the file does not name: 45 reactions.
The model file names no subsystems; reactions are grouped by the subsystem or pathway that their identifiers have in BiGG, VMH, KEGG or MetaCyc, so a group may be only a fragment of its pathway.

1. Co transport via diffusion (extracellular to periplasm)
   Carbon monoxide [extracellular space] <-> Carbon monoxide [periplasm]
   Genes: none (spontaneous)

2. Salmochelin S4 Fe III transport via ton system extracellular
   H+ [periplasm] + Salmochelin-S4-Fe-III [extracellular space] -> H+ [cytosol] + Salmochelin-S4-Fe-III [periplasm]

Boundary reactions, extracellular space, leaves the system: 1,4-alpha-D-glucan; Heptanoate; Linoleic acid (all cis C18:2) n-6; 8 Phenyloctanoic acid; 2 4 6 Trinitrotoluene; Tetradecenoate (n-C14:1).

Boundary reactions, extracellular space, both ways: 2,5-diketo-D-gluconate; 3-Methylbutanoic acid; 4-Hydroxybenzoate; Adenosine; L alaninylhistidine; L alaninylleucine; L alaninylthreonine; L alaninyltryptophan; Arsenate; Benzoate; L-Carnosine; Creatine cytosol; Dimethyl sulfone; D-Ornithine; Glutarate; L glycinylglutamine; L glycinylglutamate; Glycylglycine; L Glycinylmethionine; Glycylphenylalanine; L glycinylserine; Guanine; L histidinylglycine; L histidinylhistidine; Inosine; Leucylleucine; 1-O-methyl-Beta-D-glucuronate; Pentanesulfonate; Uridine; Vanillate.

Boundary reactions, periplasm, both ways: 3 Hydroxy 4 acetylthiobutanoic acid; Indole 3 acetate; 3 Hydroxydodecanoic 5 en acid; 3 hydroxyheptanoic acid; 3 Hydroxy 8 phenyloctanoic acid; 3 Hydroxy 4 acetylthiobutanoic acid.

Boundary reactions, periplasm, leaves the system: Protoheme.

Subsystem: Transport, Outer Membrane